Pathway: Biosynthesis of nucleotide sugars - Enterobacter sp. 638
KEGG pathway ent01250
Organism: Enterobacter sp. 638 (Prokaryotes > Bacteria > Enterobacteria > Enterobacter)
Projected from a reference pathway through KEGG orthologs, so not all of it need apply to this organism.
Class: Pathway map

UDP-MurNAc biosynthesis, Fru-6P => UDP-MurNAc (module M00995, complete in this genome)
1) D-Fructose 6-phosphate => D-Glucosamine 6-phosphate. L-Glutamine + D-Fructose 6-phosphate <=> L-Glutamate + D-Glucosamine 6-phosphate (R00768, EC 2.6.1.16). Catalysed by glutamine---fructose-6-phosphate transaminase (isomerizing): Ent638_4136.
2) D-Glucosamine 6-phosphate => alpha-D-Glucosamine 1-phosphate. alpha-D-Glucosamine 1-phosphate <=> D-Glucosamine 6-phosphate (R02060, EC 5.4.2.10). Catalysed by phosphoglucosamine mutase: Ent638_3610.
3) alpha-D-Glucosamine 1-phosphate => N-Acetyl-alpha-D-glucosamine 1-phosphate. Acetyl-CoA + alpha-D-Glucosamine 1-phosphate <=> CoA + N-Acetyl-alpha-D-glucosamine 1-phosphate (R05332, EC 2.3.1.157). Catalysed by bifunctional UDP-N-acetylglucosamine pyrophosphorylase / glucosamine-1-phosphate N-acetyltransferase: Ent638_4135.
4) N-Acetyl-alpha-D-glucosamine 1-phosphate => UDP-N-acetyl-alpha-D-glucosamine. UTP + N-Acetyl-alpha-D-glucosamine 1-phosphate <=> Diphosphate + UDP-N-acetyl-alpha-D-glucosamine (R00416, EC 2.7.7.23). Catalysed by bifunctional UDP-N-acetylglucosamine pyrophosphorylase / glucosamine-1-phosphate N-acetyltransferase: Ent638_4135.
5) UDP-N-acetyl-alpha-D-glucosamine => UDP-N-acetyl-3-(1-carboxyvinyl)-D-glucosamine. Phosphoenolpyruvate + UDP-N-acetyl-alpha-D-glucosamine <=> UDP-N-acetyl-3-(1-carboxyvinyl)-D-glucosamine + Orthophosphate (R00660, EC 2.5.1.7). Catalysed by UDP-N-acetylglucosamine 1-carboxyvinyltransferase: Ent638_3625.
6) UDP-N-acetyl-3-(1-carboxyvinyl)-D-glucosamine => UDP-N-acetylmuramate. UDP-N-acetylmuramate + NAD+ <=> UDP-N-acetyl-3-(1-carboxyvinyl)-D-glucosamine + NADH + H+ (R03191, EC 1.3.1.98). Catalysed by UDP-N-acetylmuramate dehydrogenase: Ent638_3944. Alternatively: UDP-N-acetylmuramate + NADP+ <=> UDP-N-acetyl-3-(1-carboxyvinyl)-D-glucosamine + NADPH + H+ (R03192, EC 1.3.1.98). Catalysed by UDP-N-acetylmuramate dehydrogenase: Ent638_3944.

ADP-LDmanHep biosynthesis, sedoheptulose-7P => ADP-LDmanHep (module M00064, complete in this genome)
1) Sedoheptulose 7-phosphate <=> D-glycero-beta-D-manno-Heptose 7-phosphate (R05645, EC 5.3.1.28). Catalysed by D-sedoheptulose 7-phosphate isomerase: Ent638_0759.
2) D-glycero-beta-D-manno-Heptose 7-phosphate => D-glycero-beta-D-manno-Heptose 1,7-bisphosphate. ATP + D-glycero-beta-D-manno-Heptose 7-phosphate <=> ADP + D-glycero-beta-D-manno-Heptose 1,7-bisphosphate (R05646, EC 2.7.1.167). Catalysed by D-beta-D-heptose 7-phosphate kinase / D-beta-D-heptose 1-phosphate adenosyltransferase: Ent638_3455.
3) D-glycero-beta-D-manno-Heptose 1,7-bisphosphate => D-glycero-beta-D-manno-Heptose 1-phosphate. D-glycero-beta-D-manno-Heptose 1,7-bisphosphate + H2O <=> D-glycero-beta-D-manno-Heptose 1-phosphate + Orthophosphate (R05647, EC 3.1.3.82). Catalysed by D-glycero-D-manno-heptose 1,7-bisphosphate phosphatase: Ent638_0738.
4) D-glycero-beta-D-manno-Heptose 1-phosphate => ADP-D-glycero-beta-D-manno-heptose. ATP + D-glycero-beta-D-manno-Heptose 1-phosphate <=> Diphosphate + ADP-D-glycero-beta-D-manno-heptose (R05644, EC 2.7.7.70). Catalysed by D-beta-D-heptose 7-phosphate kinase / D-beta-D-heptose 1-phosphate adenosyltransferase: Ent638_3455.
5) ADP-D-glycero-beta-D-manno-heptose <=> ADP-L-glycero-beta-D-manno-heptose (R05176, EC 5.1.3.20). Catalysed by ADP-L-glycero-D-manno-heptose 6-epimerase: Ent638_0117.

CMP-KDO biosynthesis, ribulose-5P => CMP-KDO (module M00063, complete in this genome)
1) D-Ribulose 5-phosphate => D-Arabinose 5-phosphate. D-Arabinose 5-phosphate <=> D-Ribulose 5-phosphate (R01530, EC 5.3.1.13). Catalysed by arabinose-5-phosphate isomerase: Ent638_3633.
2) D-Arabinose 5-phosphate => 3-Deoxy-D-manno-octulosonate 8-phosphate. 3-Deoxy-D-manno-octulosonate 8-phosphate + Orthophosphate <=> Phosphoenolpyruvate + D-Arabinose 5-phosphate + H2O (R03254, EC 2.5.1.55). Catalysed by 2-dehydro-3-deoxyphosphooctonate aldolase (KDO 8-P synthase): Ent638_2333.
3) 3-Deoxy-D-manno-octulosonate 8-phosphate => 3-Deoxy-D-manno-octulosonate. 3-Deoxy-D-manno-octulosonate 8-phosphate + H2O <=> 3-Deoxy-D-manno-octulosonate + Orthophosphate (R03350, EC 3.1.3.45). Catalysed by 3-deoxy-D-manno-octulosonate 8-phosphate phosphatase (KDO 8-P phosphatase): Ent638_3634.
4) 3-Deoxy-D-manno-octulosonate => CMP-3-deoxy-D-manno-octulosonate. CTP + 3-Deoxy-D-manno-octulosonate <=> Diphosphate + CMP-3-deoxy-D-manno-octulosonate (R03351, EC 2.7.7.38). Catalysed by 3-deoxy-manno-octulosonate cytidylyltransferase (CMP-KDO synthetase): Ent638_1437.

Und-P-alpha-L-Ara4N biosynthesis, UDP-Glc => UDP-L-Ara4FN => Und-P-alpha-L-Ara4N (module M00761, complete in this genome)
1) UDP-glucose => UDP-glucuronate. UDP-glucose + H2O + 2 NAD+ <=> UDP-glucuronate + 2 NADH + 2 H+ (R00286, EC 1.1.1.22). Catalysed by UDPglucose 6-dehydrogenase: Ent638_2641.
2) UDP-glucuronate => UDP-L-Ara4O. UDP-glucuronate + NAD+ <=> UDP-L-Ara4O + CO2 + NADH + H+ (R07658, EC 1.1.1.305). Catalysed by UDP-4-amino-4-deoxy-L-arabinose formyltransferase / UDP-glucuronic acid dehydrogenase (UDP-4-keto-hexauronic acid decarboxylating): Ent638_2077.
3) UDP-L-Ara4O => UDP-L-Ara4N. UDP-L-Ara4O + L-Glutamate <=> UDP-L-Ara4N + 2-Oxoglutarate (R07659, EC 2.6.1.87). Catalysed by UDP-4-amino-4-deoxy-L-arabinose-oxoglutarate aminotransferase: Ent638_2079.
4) UDP-L-Ara4N => UDP-L-Ara4FN. 10-Formyltetrahydrofolate + UDP-L-Ara4N <=> Tetrahydrofolate + UDP-L-Ara4FN (R07660, EC 2.1.2.13). Catalysed by UDP-4-amino-4-deoxy-L-arabinose formyltransferase / UDP-glucuronic acid dehydrogenase (UDP-4-keto-hexauronic acid decarboxylating): Ent638_2077.
5) UDP-L-Ara4FN => Undecaprenyl phosphate alpha-L-Ara4FN. UDP-L-Ara4FN + di-trans,poly-cis-Undecaprenyl phosphate <=> Undecaprenyl phosphate alpha-L-Ara4FN + UDP (R07661, EC 2.4.2.53). Catalysed by undecaprenyl-phosphate 4-deoxy-4-formamido-L-arabinose transferase: Ent638_2078.
6) Undecaprenyl phosphate alpha-L-Ara4FN => Undecaprenyl phosphate alpha-L-Ara4N. Undecaprenyl phosphate alpha-L-Ara4FN + H2O <=> Undecaprenyl phosphate alpha-L-Ara4N + Formate (R07662, EC 3.5.1.-). Catalysed by undecaprenyl phosphate-alpha-L-ara4FN deformylase: Ent638_2076.

dTDP-D-Fuc4NAc biosynthesis, Glc-1P => dTDP-D-Fuc4NAc (module M01025, complete in this genome)
1) D-Glucose 1-phosphate => dTDP-glucose. dTTP + D-Glucose 1-phosphate <=> Diphosphate + dTDP-glucose (R02328, EC 2.7.7.24). Catalysed by glucose-1-phosphate thymidylyltransferase: Ent638_2652.
2) dTDP-glucose => dTDP-4-oxo-6-deoxy-D-glucose. dTDP-glucose <=> dTDP-4-oxo-6-deoxy-D-glucose + H2O (R06513, EC 4.2.1.46). Catalysed by dTDP-glucose 4,6-dehydratase: Ent638_2653.
3) dTDP-4-oxo-6-deoxy-D-glucose => dTDP-4-amino-4,6-dideoxy-D-galactose. dTDP-4-amino-4,6-dideoxy-D-galactose + 2-Oxoglutarate <=> dTDP-4-oxo-6-deoxy-D-glucose + L-Glutamate (R04438, EC 2.6.1.59). Catalysed by dTDP-4-amino-4,6-dideoxygalactose transaminase: Ent638_3997.
4) dTDP-4-amino-4,6-dideoxy-D-galactose => dTDP-4-acetamido-4,6-dideoxy-alpha-D-galactose. Acetyl-CoA + dTDP-4-amino-4,6-dideoxy-D-galactose <=> CoA + dTDP-4-acetamido-4,6-dideoxy-alpha-D-galactose (R10142, EC 2.3.1.210). Catalysed by dTDP-4-amino-4,6-dideoxy-D-galactose acyltransferase: Ent638_3998.

UDP-Glc biosynthesis, Glc => UDP-Glc (module M00549, complete in this genome)
1) alpha-D-Glucose => alpha-D-Glucose 6-phosphate. ATP + alpha-D-Glucose <=> ADP + alpha-D-Glucose 6-phosphate (R01786, EC 2.7.1.2). Catalysed by glucokinase: Ent638_2921.
2) alpha-D-Glucose 6-phosphate => D-Glucose 1-phosphate. D-Glucose 1-phosphate <=> alpha-D-Glucose 6-phosphate (R00959, EC 5.4.2.2). Catalysed by phosphoglucomutase: Ent638_1203.
3) D-Glucose 1-phosphate => UDP-glucose. UTP + D-Glucose 1-phosphate <=> Diphosphate + UDP-glucose (R00289, EC 2.7.7.9). Catalysed by UTP--glucose-1-phosphate uridylyltransferase: Ent638_2307, Ent638_2656.

GDP-Man biosynthesis, Fru-6P => GDP-Man (module M01000, complete in this genome)
1) D-Fructose 6-phosphate <=> D-Mannose 6-phosphate. D-Mannose 6-phosphate <=> D-Fructose 6-phosphate (R00772, EC 5.3.1.8). Catalysed by mannose-6-phosphate isomerase: Ent638_1830.
2) D-Mannose 6-phosphate <=> D-Mannose 1-phosphate (R01818, EC 5.4.2.8). Catalysed by phosphomannomutase: Ent638_2643, Ent638_2662.
3) D-Mannose 1-phosphate => GDP-mannose. GTP + D-Mannose 1-phosphate <=> Diphosphate + GDP-mannose (R00885, EC 2.7.7.13). Catalysed by mannose-1-phosphate guanylyltransferase: Ent638_2644, Ent638_2663.

UDP-Gal biosynthesis, Gal => UDP-Gal (module M00554, complete in this genome)
1) alpha-D-Galactose => alpha-D-Galactose 1-phosphate. ATP + alpha-D-Galactose <=> ADP + alpha-D-Galactose 1-phosphate (R01092, EC 2.7.1.6). Catalysed by galactokinase: Ent638_1248.
2) alpha-D-Galactose 1-phosphate => UDP-alpha-D-galactose. UDP-glucose + alpha-D-Galactose 1-phosphate <=> D-Glucose 1-phosphate + UDP-alpha-D-galactose (R00955, EC 2.7.7.12). Catalysed by UDPglucose--hexose-1-phosphate uridylyltransferase: Ent638_1249.

GDP-L-Fuc biosynthesis, GDP-Man => GDP-L-Fuc (module M01016, complete in this genome)
1) GDP-mannose => GDP-4-dehydro-6-deoxy-D-mannose. GDP-mannose <=> GDP-4-dehydro-6-deoxy-D-mannose + H2O (R00888, EC 4.2.1.47). Catalysed by GDPmannose 4,6-dehydratase: Ent638_2667.
2) GDP-4-dehydro-6-deoxy-D-mannose => GDP-L-fucose. GDP-L-fucose + NADP+ <=> GDP-4-dehydro-6-deoxy-D-mannose + NADPH + H+ (R05692, EC 1.1.1.271). Catalysed by GDP-L-fucose synthase: Ent638_2666.

UDP-ManNAcA biosynthesis, UDP-GlcNAc => UDP-ManNAcA (module M01014, complete in this genome)
1) UDP-N-acetyl-alpha-D-glucosamine <=> UDP-N-acetyl-D-mannosamine (R00420, EC 5.1.3.14). Catalysed by UDP-N-acetylglucosamine 2-epimerase (non-hydrolysing): Ent638_4000.
2) UDP-N-acetyl-D-mannosamine => UDP-N-acetyl-D-mannosaminouronate. UDP-N-acetyl-D-mannosamine + 2 NAD+ + H2O <=> UDP-N-acetyl-D-mannosaminouronate + 2 NADH + 2 H+ (R03317, EC 1.1.1.336). Catalysed by UDP-N-acetyl-D-mannosaminuronic acid dehydrogenase: Ent638_3999.

GDP-DDmanHep biosynthesis, sedoheptulose-7P => GDP-DDmanHep (module M01028, partly present)
1) Sedoheptulose 7-phosphate <=> D-glycero-alpha-D-manno-Heptose 7-phosphate (R09769, EC 5.3.1.28). Catalysed by D-sedoheptulose 7-phosphate isomerase: Ent638_0759.
2) D-glycero-alpha-D-manno-Heptose 7-phosphate => D-glycero-alpha-D-manno-Heptose 1,7-bisphosphate. Reaction R09770. No gene is listed for this step.
3) D-glycero-alpha-D-manno-Heptose 1,7-bisphosphate => D-glycero-alpha-D-manno-Heptose 1-phosphate. D-glycero-alpha-D-manno-Heptose 1,7-bisphosphate + H2O <=> D-glycero-alpha-D-manno-Heptose 1-phosphate + Orthophosphate (R09771, EC 3.1.3.83). Catalysed by D-glycero-D-manno-heptose 1,7-bisphosphate phosphatase: Ent638_0738.
4) D-glycero-alpha-D-manno-Heptose 1-phosphate => GDP-D-glycero-alpha-D-manno-heptose. Reaction R09772. No gene is listed for this step.

Further reactions
  dTDP-4-oxo-6-deoxy-D-glucose <=> dTDP-4-dehydro-beta-L-rhamnose (R06514, EC 5.1.3.13). Catalysed by dTDP-4-dehydrorhamnose 3,5-epimerase: Ent638_2651.
  1,6-Anhydro-N-acetyl-beta-muramate => N-Acetylmuramic acid 6-phosphate. ATP + 1,6-Anhydro-N-acetyl-beta-muramate + H2O <=> ADP + N-Acetylmuramic acid 6-phosphate (R12755, EC 2.7.1.170). Catalysed by anhydro-N-acetylmuramic acid kinase: Ent638_1808.
  N-Acetyl-D-glucosamine => N-Acetyl-D-glucosamine 6-phosphate. ATP + N-Acetyl-D-glucosamine <=> ADP + N-Acetyl-D-glucosamine 6-phosphate (R01201, EC 2.7.1.59). Catalysed by N-acetylglucosamine kinase: Ent638_1634.
  UDP-glucuronate <=> UDP-D-galacturonate (R01385, EC 5.1.3.6). Catalysed by UDP-glucuronate 4-epimerase: Ent638_2640.
  UDP-glucose <=> UDP-alpha-D-galactose (R00291, EC 5.1.3.2). Catalysed by UDP-glucose 4-epimerase: Ent638_1250, Ent638_1957.
  D-Glucose 1-phosphate => ADP-glucose. ATP + D-Glucose 1-phosphate <=> Diphosphate + ADP-glucose (R00948, EC 2.7.7.27). Catalysed by glucose-1-phosphate adenylyltransferase: Ent638_3838.
  alpha-D-Glucose 6-phosphate <=> D-Fructose 6-phosphate (R13199, EC 5.3.1.9). Catalysed by glucose-6-phosphate isomerase: Ent638_0230.
  D-Fructose => D-Fructose 6-phosphate. ATP + D-Fructose <=> ADP + D-Fructose 6-phosphate (R00760, EC 2.7.1.4). Catalysed by fructokinase: Ent638_0864, Ent638_2019.

Modules complete in this genome
  CMP-KDO biosynthesis, ribulose-5P => CMP-KDO (M00063)
  ADP-LDmanHep biosynthesis, sedoheptulose-7P => ADP-LDmanHep (M00064)
  UDP-Glc biosynthesis, Glc => UDP-Glc (M00549)
  Und-P-alpha-L-Ara4N biosynthesis, UDP-Glc => UDP-L-Ara4FN => Und-P-alpha-L-Ara4N (M00761)
  UDP-Gal biosynthesis, Gal => UDP-Gal (M00554)
  UDP-GlcNAc biosynthesis, prokaryotes, Fru-6P => UDP-GlcNAc (M00909)
  UDP-MurNAc biosynthesis, Fru-6P => UDP-MurNAc (M00995)
  GDP-L-Fuc biosynthesis, GDP-Man => GDP-L-Fuc (M01016)
  UDP-GlcA/GalA biosynthesis, UDP-Glc => UDP-GlcA => UDP-GalA (M00999)
  UDP-ManNAcA biosynthesis, UDP-GlcNAc => UDP-ManNAcA (M01014)
  dTDP-D-Fuc4NAc biosynthesis, Glc-1P => dTDP-D-Fuc4NAc (M01025)
  GDP-Man biosynthesis, Fru-6P => GDP-Man (M01000)
